Lactobacillus paracasei subsp. paracasei Lpp122 (Tjmoutinho/Lactobacillus): Naphthalene degradation
Organism: Lacticaseibacillus paracasei subsp. paracasei Lpp122
7 reactions and 3 genes.
The model file names no subsystems; reactions are grouped by the subsystem or pathway that their identifiers have in BiGG, VMH, KEGG or MetaCyc, so a group may be only a fragment of its pathway.

reaction | equation | compartment | EC | gene rule | PMID
rxn04723 | H2O + NAD + 3-Methylsalicylaldehyde <=> NADH + 2 H+ + 3-Methylsalicylate | cytosol | 1.2.1.- | 1256218_._3_._peg_._2341 | -
(2-naphthyl)methanol:NAD+ oxidoreductase | NAD + (2-Naphthyl)methanol <=> NADH + H+ + 2-Naphthaldehyde | cytosol | 1.1.1.1 | 1256218_._3_._peg_._1909 or 1256218_._3_._peg_._939 | -
rxn04737 | H2O + NAD + 2-Naphthaldehyde <=> NADH + 2 H+ + 2-Naphthoic acid | cytosol | 1.2.1.- | 1256218_._3_._peg_._2341 | -
salicylaldehyde:NAD+ oxidoreductase | H2O + NAD + Salicylaldehyde <=> NADH + 2 H+ + SALC | cytosol | 1.2.1.-, 1.2.1.65 | 1256218_._3_._peg_._2341 | -
1-hydroxymethylnaphthalene:NAD+ oxidoreductase | NAD + 1-Naphthalenemethanol <=> NADH + H+ + 1-Naphthaldehyde | cytosol | 1.1.1.1 | 1256218_._3_._peg_._1909 or 1256218_._3_._peg_._939 | -
rxn04727 | H2O + NAD + 1-Naphthaldehyde <=> NADH + 2 H+ + 1-Naphthoic acid | cytosol | 1.2.1.- | 1256218_._3_._peg_._2341 | -
rxn04744 | H2O + NAD + 4-Hydroxymethylsalicylaldehyde <=> NADH + 2 H+ + 4-Hydroxymethylsalicylate | cytosol | 1.2.1.- | 1256218_._3_._peg_._2341 | -